A KEGG organism pathway
Organism: Zymomonas mobilis subsp. pomaceae ATCC 29192 (Prokaryotes > Bacteria > Alphaproteobacteria > Zymomonas)
Projected from a reference pathway through KEGG orthologs, so not all of it need apply to this organism.

## Reactions
- L-Glutamate => L-Glutamyl 5-phosphate. ATP + L-Glutamate <=> ADP + L-Glutamyl 5-phosphate (R00239, EC 2.7.2.11). Catalysed by glutamate 5-kinase: Zymop_0956.
- L-Glutamyl 5-phosphate => L-Glutamate 5-semialdehyde. L-Glutamate 5-semialdehyde + Orthophosphate + NADP+ <=> L-Glutamyl 5-phosphate + NADPH + H+ (R03313, EC 1.2.1.41). Catalysed by glutamate-5-semialdehyde dehydrogenase: Zymop_1454.

Name of this pathway: Carbapenem biosynthesis - Zymomonas mobilis subsp. pomaceae ATCC 29192
KEGG pathway zmp00332
Class: Metabolism > Biosynthesis of other secondary metabolites

Carbapenems are broad-spectrum beta-lactam antibiotics, which are often considered as the antibiotics of last resort. A naturally occurring carbapenem, thienamycin, was first discovered in Streptomyces cattleya. This diagram shows how a simple carbapenem, carbapenem-3-carboxylate, is synthesized from malonyl-CoA and pyrroline-5-carboxylate. For structurally complex carbapenems, such as thienamycin, olivanic acid, epi-thienamycin and carbapenems of the OA-6129 group, uncertainty remains about the mechanism and timing for the inversion of the C-5 carbapenam bridgehead, the desaturation of the C-2/C-3 bond and the attachment of the C-2 and C-6 side chains.
